Cardiolipin Biosynthesis CL(20:4(5Z,8Z,11Z,14Z)/20:3(11Z,14Z,17Z)/20:5(5Z,8Z,11Z,14Z,17Z)/18:1(9Z)) (SMP0333613)

Organism: Mus musculus
Category: Metabolite Pathway / Metabolic

Summary
Cardiolipin (CL) is an important component of the inner mitochondrial membrane where it constitutes about 20% of the total lipid composition. It is essential for the optimal function of numerous enzymes that are involved in mitochondrial energy metabolism (Wikipedia). Cardiolipin biosynthesis occurs mainly in the mitochondria, but there also exists an alternative synthesis route for CDP-diacylglycerol that takes place in the endoplasmic reticulum. This second route may supplement this pathway. All membrane-localized enzymes are coloured dark green in the image. First, dihydroxyacetone phosphate (or glycerone phosphate) from glycolysis is used by the cytosolic enzyme glycerol-3-phosphate dehydrogenase [NAD(+)] to synthesize sn-glycerol 3-phosphate. Second, the mitochondrial outer membrane enzyme glycerol-3-phosphate acyltransferase esterifies an acyl-group to the sn-1 position of sn-glycerol 3-phosphate to form 1-acyl-sn-glycerol 3-phosphate (lysophosphatidic acid or LPA). Third, the enzyme 1-acyl-sn-glycerol-3-phosphate acyltransferase converts LPA into phosphatidic acid (PA or 1,2-diacyl-sn-glycerol 3-phosphate) by esterifying an acyl-group to the sn-2 position of the glycerol backbone. PA is then transferred to the inner mitochondrial membrane to continue cardiolipin synthesis. Fourth, magnesium-dependent phosphatidate cytidylyltransferase catalyzes the conversion of PA into CDP-diacylglycerol. Fifth, CDP-diacylglycerol--glycerol-3-phosphate 3-phosphatidyltransferase synthesizes phosphatidylglycerophosphate (PGP). Sixth, phosphatidylglycerophosphatase and protein-tyrosine phosphatase dephosphorylates PGP to form phosphatidylglycerol (PG). Last, cardiolipin synthase catalyzes the synthesis of cardiolipin by transferring a phosphatidyl group from a second CDP-diacylglycerol to PG. It requires a divalent metal cation cofactor.

Reactions among these elements
1. Dihydroxyacetone phosphate + NADH => Glycerol 3-phosphate + NAD; enzyme: Glycerol-3-phosphate dehydrogenase [NAD(+)], cytoplasmic (Gpd1)
2. Arachidonyl-CoA + Glycerol 3-phosphate => Coenzyme A + LysoPA(20:4(5Z,8Z,11Z,14Z)/0:0); enzyme: Glycerol-3-phosphate acyltransferase (Gpam)

Proteins
Glycerol-3-phosphate dehydrogenase [NAD(+)], cytoplasmic (Gpd1, P13707); Glycerol-3-phosphate dehydrogenase [NAD(+)], cytoplasmic (Gpd1, Q5DTS5); 1-Acyl-sn-glycerol-3-phosphate acyltransferase epsilon (Agpat5, Q9D1E8); 1-acyl-sn-glycerol-3-phosphate acyltransferase epsilon (Agpat5, Q8CGN6); Phosphatidate cytidylyltransferase 2 (Cds2, Q99L43); Phosphatidate cytidylyltransferase 2 (Cds2, Q6NSU1); CDP-diacylglycerol--glycerol-3-phosphate 3-phosphatidyltransferase, mitochondrial (Pgs1, Q8BHF7); CDP-diacylglycerol--glycerol-3-phosphate 3-phosphatidyltransferase, mitochondrial (Pgs1, Q8R4R7); Phosphatidylglycerophosphatase and protein-tyrosine phosphatase 1 (Ptpmt1, Q66GT5); Phosphatidylglycerophosphatase and protein-tyrosine phosphatase 1 (Ptpmt1, Q9D622); Glycerol-3-phosphate acyltransferase; Cardiolipin synthase

Genes in the diagram
Gpam, Crls1

Metabolites
Arachidonyl-CoA; Coenzyme A; Cytidine monophosphate; Cytidine triphosphate; Dihydroxyacetone phosphate; Eicosatrienoyl-CoA; Glycerol 3-phosphate; Hydrogen Ion; LysoPA(20:4(5Z,8Z,11Z,14Z)/0:0); NAD; NADH; PG(16:0/16:0); Phosphate; Pyrophosphate; Water

References
PMID 3027100, PMID 3755721, PMID 3015943, PMID 1721057, PMID 16682971, PMID 16141072